Path2Models BMID000000142704: Valine, leucine and isoleucine biosynthesis
Organism: Streptococcus suis (strain GZ1)
24 reactions and 11 genes.
The model assigns no subsystems; reactions are grouped by the KEGG pathway of their KEGG reaction, so a group may be only a fragment of its pathway. Arrows are two-way because the pipeline did not curate directions.

reaction | equation | compartment | EC | gene rule | PMID
MNXR15483_i: R03898 | H2O + citraconate(2-) ⇌ D-erythro-3-methylmalate(2-) | intracellular | 4.2.1.35 | SSGZ1_1759 or SSGZ1_1760 | -
MNXR14719_i: (2R,3S)-3-methylmalate:NAD+ oxidoreductase | NADH(2-) + CO(2) + 2-oxobutanoate ⇌ D-erythro-3-methylmalate(2-) + NAD(+) | intracellular | 1.1.1.85, 1.1.1.n5 | SSGZ1_1761 | -
MNXR3132_i: 3-Isopropylmalate:NAD+ oxidoreductase | H(+) + NADH(2-) + (2S)-2-isopropyl-3-oxosuccinate(2-) ⇌ NAD(+) + (2R,3S)-3-isopropylmalate(2-) | intracellular | 1.1.1.85 | SSGZ1_1761 | -
MNXR3133_i: 3-Isopropylmalate hydro-lyase | (2R,3S)-3-isopropylmalate(2-) ⇌ 2-isopropylmaleate(2-) + H2O | intracellular | 4.2.1.33 | SSGZ1_1759 or SSGZ1_1760 | -
MNXR3134_i: 2-Isopropylmalate hydro-lyase | (2S)-2-isopropylmalate(2-) ⇌ 2-isopropylmaleate(2-) + H2O | intracellular | 4.2.1.33 | SSGZ1_1759 or SSGZ1_1760 | -
MNXR5732_i: L-leucine:NAD+ oxidoreductase (deaminating) | H(+) + NADH(2-) + NH4(+) + 4-methyl-2-oxopentanoate ⇌ L-leucine zwitterion + H2O + NAD(+) | intracellular | 1.4.1.9 | SSGZ1_0756 | -
MNXR31792_i: L-Leucine:2-oxoglutarate aminotransferase | 4-methyl-2-oxopentanoate + L-glutamate ⇌ L-leucine zwitterion + 2-oxoglutarate | intracellular | 2.6.1.42, 2.6.1.6, 2.6.1.67 | SSGZ1_0756 | -
MNXR32586_i: L-Valine:2-oxoglutarate aminotransferase | 3-methyl-2-oxobutanoate + L-glutamate ⇌ L-valine zwitterion + 2-oxoglutarate | intracellular | 2.6.1.42, 2.6.1.6 | SSGZ1_0756 or SSGZ1_0316 | -
MNXR31743_i: L-Isoleucine:2-oxoglutarate aminotransferase | 2-oxoglutarate + L-isoleucine zwitterion ⇌ (S)-3-methyl-2-oxovalerate + L-glutamate | intracellular | 2.6.1.42, 2.6.1.67 | SSGZ1_0756 | -
MNXR1536_i: (R)-2,3-Dihydroxy-3-methylpentanoate hydro-lyase | H2O + (S)-3-methyl-2-oxovalerate ⇌ (2R,3R)-2,3-dihydroxy-3-methylpentanoate | intracellular | 4.2.1.9 | SSGZ1_1707 | -
MNXR15892_i: (R)-2,3-Dihydroxy-3-methylpentanoate:NADP+ oxidoreductase (isomerizing) | H(+) + (R)-3-hydroxy-3-methyl-2-oxopentanoate + NADPH ⇌ (2R,3R)-2,3-dihydroxy-3-methylpentanoate + NADP(+) | intracellular | 1.1.1.86 | SSGZ1_1700 | -
MNXR15675_i: (R)-2,3-Dihydroxy-3-methylbutanoate:NADP+ oxidoreductase (isomerizing) | H(+) + 3-hydroxy-3-methyl-2-oxobutanoate + NADPH ⇌ NADP(+) + 2,3-dihydroxy-3-methylbutanoate | intracellular | 1.1.1.86 | SSGZ1_1700 | -
MNXR1535_i: 2,3-Dihydroxy-3-methylbutanoate hydro-lyase | 2,3-dihydroxy-3-methylbutanoate ⇌ H2O + 3-methyl-2-oxobutanoate | intracellular | 4.2.1.9 | SSGZ1_1707 | -
MNXR3135_i: acetyl-CoA:3-methyl-2-oxobutanoate C-acetyltransferase (thioester-hydrolysing, carboxymethyl-forming) | H2O + acetyl-CoA(4-) + 3-methyl-2-oxobutanoate ⇌ H(+) + CoA + (2S)-2-isopropylmalate(2-) | intracellular | 2.3.3.13, 4.1.3.12 | SSGZ1_1762 | -
MNXR5342_i: L-Valine:pyruvate aminotransferase | 3-methyl-2-oxobutanoate + L-alanine zwitterion ⇌ L-valine zwitterion + pyruvate | intracellular | 2.6.1.66 | SSGZ1_0316 or SSGZ1_0756 | -
MNXR385_i: pyruvate:2-oxobutanoate acetaldehydetransferase (decarboxylating) | H(+) + 2-oxobutanoate + pyruvate ⇌ (S)-2-hydroxy-2-ethyl-3-oxobutanoate + CO(2) | intracellular | 2.2.1.6, 4.1.3.18 | SSGZ1_1701 or SSGZ1_1702 | -
MNXR15893_i: (S)-2-Aceto-2-hydroxybutanoate:NADP+ oxidoreductase (isomerizing) | (S)-2-hydroxy-2-ethyl-3-oxobutanoate ⇌ (R)-3-hydroxy-3-methyl-2-oxopentanoate | intracellular | 1.1.1.86, 5.4.99.3 | SSGZ1_1700 | -
MNXR392_i: pyruvate:pyruvate acetaldehydetransferase (decarboxylating) | H(+) + 2 pyruvate ⇌ CO(2) + 2-acetyllactate | intracellular | 2.2.1.6, 4.1.3.18 | SSGZ1_1701 or SSGZ1_1702 | -
MNXR6714_i: 2-Acetolactate methylmutase | 3-hydroxy-3-methyl-2-oxobutanoate ⇌ 2-acetyllactate | intracellular | 1.1.1.86, 5.4.99.3 | SSGZ1_1700 | -
MNXR3962_i: R01652 | H(+) + (2S)-2-isopropyl-3-oxosuccinate(2-) ⇌ CO(2) + 4-methyl-2-oxopentanoate | intracellular | 1.1.1.85 | SSGZ1_1761 | -
MNXR14818_i: L-Valine:NAD+ oxidoreductase(deaminating) | H(+) + NADH(2-) + NH4(+) + 3-methyl-2-oxobutanoate ⇌ L-valine zwitterion + H2O + NAD(+) | intracellular | 1.4.1.23, 1.4.1.9 | SSGZ1_0316 or SSGZ1_0756 | -
MNXR14982_i: L-Isoleucine:NAD+ oxidoreductase(deaminating) | H2O + L-isoleucine zwitterion + NAD(+) ⇌ H(+) + NADH(2-) + NH4(+) + (S)-3-methyl-2-oxovalerate | intracellular | 1.4.1.9 | SSGZ1_0756 | -
MNXR5058_i: L-threonine ammonia-lyase (2-oxobutanoate-forming) | NH4(+) + 2-oxobutanoate ⇌ L-threonine zwitterion | intracellular | 4.3.1.19 | SSGZ1_1699 | -
MNXR7636_i: (R)-2-Methylmalate hydro-lyase | H2O + citraconate(2-) ⇌ D-citramalate(2-) | intracellular | 4.2.1.35 | SSGZ1_1759 or SSGZ1_1760 | -